One subsystem of 1950664.0 (lanl/friendlyNets), a genome-scale metabolic model of Bacteroidales bacterium UBA5918: 5 reactions and 5 genes.
The model file names no subsystems; reactions are grouped by the subsystem or pathway that their identifiers have in BiGG, VMH, KEGG or MetaCyc, so a group may be only a fragment of its pathway.

1. hydroxypyruvate aldose-ketose-isomerase, EC 5.3.1.22
   Hydroxypyruvate <-> Tartronate semialdehyde  (cytosol)
   Genes: MDA3821048.1

2. hydrogen-peroxide:hydrogen-peroxide oxidoreductase, EC 1.11.1.21, 1.11.1.6
   2 H2O + O2 -> 2 H2O2  (cytosol)
   Genes: MDA3822218.1

3. 4-hydroxy-2-oxoglutarate glyoxylate-lyase (pyruvate-forming), EC 4.1.3.16, 4.1.3.42
   4-Hydroxy-2-oxoglutarate <-> Pyruvate + Glyoxalate  (cytosol)
   Genes: MDA3822013.1 and MDA3822013.1

4. Formate:NAD+ oxidoreductase, EC 1.17.1.9, 1.2.1.2
   NAD + Formate -> NADH + CO2  (cytosol)
   Genes: MDA3821854.1

5. 2-Phosphoglycolate phosphohydrolase, EC 3.1.3.18
   2-Phosphoglycolate + H2O -> Glycolate + Phosphate  (cytosol)
   Genes: MDA3822177.1

Subsystem: Glyoxylate and dicarboxylate metabolism